One subsystem of Generated by homology with MetaCyc database (JunGeng/Microbiota-D3), a genome-scale metabolic model of [Ruminococcus] lactaris ATCC 29176: 3 reactions and 4 genes.

1. fructokinase;ATP:D-fructose 6-phosphotransferase;manno(fructo)kinase, EC 2.7.1.4
   ATP + beta-D-fructofuranose => ADP + beta-D-fructofuranose 6-phosphate + H+  (system)
   Genes: WP_005608424.1 or NQ541_RS00585 [WP_005611430.1]

2. phosphohexose isomerase;phosphoglucose isomerase;glucose-6-phosphate isomerase;Glucose-6-phosphate isomerase;glucose 6-phosphate isomerase, EC 5.3.1.9
   D-glucose-6-phosphate <=> beta-D-fructofuranose 6-phosphate  (system)
   Genes: NQ541_RS00355 [WP_005608587.1]

3. phosphoglucomutase;alpha-phosphoglucomutase, EC 5.4.2.2
   alpha-D-glucopyranose 1-phosphate <=> D-glucose-6-phosphate  (system)
   Genes: NQ541_RS11040 [WP_005609087.1]

Subsystem: sucrose degradation II (sucrose synthase)